Vitamin D metabolism in Homo sapiens
Subsystem of Generic genome-scale metabolic model of Homo sapiens (QuantitativeBiology/ai-hackathon-humangem), a genome-scale metabolic model of Homo sapiens. It holds 26 reactions and 8 genes.

reaction | equation | compartment | EC | gene rule | PMID
MAR02117: calciol,NADPH-hemoprotein reductase:oxygen oxidoreductase (25-hydroxylating) | H+ + NADPH + O2 + vitamin D3 => calcidiol + H2O + NADP+ | mitochondria | 1.14.13.- | CYP2E1 or CYP27A1 | 7937829
MAR02130: cytochrome P450 (23s,25-dihydroxyvitamin D3) | calcidiol + H+ + NADPH + O2 => 23s,25-dihydroxyvitamin D3 + H2O + NADP+ | mitochondria | 1.14.15.16 | CYP24A1 | 11012668, 8679605, 24893882
MAR02132: cytochrome P450 (23s,25-dihydroxyvitamin D3) | 23s,25-dihydroxyvitamin D3 + H+ + NADPH + O2 => 23S,25,26-trihydroxyvitamin D3 + H2O + NADP+ | mitochondria | 1.14.15.16 | CYP24A1 | 11012668, 8679605, 24893882
MAR02134: cytochrome P450 (23S,25,26-trihydroxyvitamin D3) | 23S,25,26-trihydroxyvitamin D3 + H+ + NADPH + O2 => 25-hydroxyvitamin D3-26,23-lactol + 2 H2O + NADP+ | mitochondria | 1.14.15.16 | CYP24A1 | 11012668, 8679605, 24893882
MAR02136: cytochrome P450 (25-hydroxyvitamin D3-26,23-lactol) | 25-hydroxyvitamin D3-26,23-lactol + H+ + NADPH + O2 => 25-hydroxyvitamin D3-26,23-lactone + 2 H2O + NADP+ | mitochondria | 1.14.15.16 | CYP24A1 | 11012668, 8679605, 24893882
MAR02138: cytochrome P450 (calcidiol) | calcidiol + H+ + NADPH + O2 => (24R)-24,25-dihydroxycalciol + H2O + NADP+ | mitochondria | 1.14.15.16 | CYP24A1 | 12466393, 12485911
MAR02140: cytochrome P450 ((24R)-24,25-dihydroxycalciol) | (24R)-24,25-dihydroxycalciol + H+ + NADH + O2 => calcitetrol + H2O + NAD+ | mitochondria | 1.14.15.16 | CYP24A1 | -
MAR02143: cytochrome P450 (calcitetrol) | calcitetrol + H+ + NADPH + O2 => 24-oxo-1alpha,25-dihydroxyvitamin D3 + 2 H2O + NADP+ | mitochondria | 1.14.15.16 | CYP24A1 | 11012668, 8679605, 24893882
MAR02145: cytochrome P450 (24-oxo-1alpha,25-dihydroxyvitamin D3) | 24-oxo-1alpha,25-dihydroxyvitamin D3 + H+ + NADPH + O2 => 24-oxo-1alpha,23,25-trihydroxyvitamin D3 + H2O + NADP+ | mitochondria | 1.14.15.16 | CYP24A1 | 11012668, 8679605, 24893882
MAR02767: cytochrome P450 ((24R)-24,25-dihydroxycalciol) | (24R)-24,25-dihydroxycalciol + H+ + NADH + O2 => 23S,25,26-trihydroxyvitamin D3 + H2O + NAD+ | mitochondria | 3.4.24.16 | CYP24A1 | 11012668
MAR08006: (24R)-24,25-dihydroxycalciol hydroxylation | (24R)-24,25-dihydroxycalciol + H+ + NADPH + O2 => calcitetrol + H2O + NADP+ | mitochondria | - | - | -
MAR08008: calcidiol,adrenodoxin:oxygen oxidoreductase (1-hydroxylating) | calcidiol + H+ + NADPH + O2 => calcitriol + H2O + NADP+ | mitochondria | 1.14.15.18 | LRP2 and CUBN and CYP27B1 and GC | -
MAR03435: acetyl-CoA C-acyltransferase (24,25,26,27-Tetranor-23-Oxo-Hydroxyvitamin D3) | NADPH + O2 + 24,25,26,27-Tetranor-23-Oxo-Hydroxyvitamin D3 => calcitroic acid + H2O + NADP+ | cytosol | 2.3.1.16 | - | 11012668
MAR03436: cytochrome P450 (24,25,26,27-Tetranor-23-Oxo-Hydroxyvitamin D3) | NADPH + O2 + 24,25,26,27-Tetranor-23-Oxo-Hydroxyvitamin D3 => calcitroic acid + H2O + NADP+ | mitochondria | 1.14.15.16 | CYP24A1 | 11012668
MAR07996: cytochrome P450 (vitamin D2) | H+ + NADPH + O2 + vitamin D2 => 25-hydroxyvitamin D2 + H2O + NADP+ | mitochondria | 1.14.15.15 | CYP27A1 | -
MAR07999: cytochrome P450 (25-hydroxyvitamin D2) | 25-hydroxyvitamin D2 + H+ + NADPH + O2 => 24R,25-dihyoxyvitamin D2 + H2O + NADP+ | mitochondria | 1.14.15.16 | CYP24A1 | -
MAR08003: 24R,25-dihyoxyvitamin D2 hydroxylation | 24R,25-dihyoxyvitamin D2 + H+ + NADPH + O2 => 1-alpha,24R,25-trihydroxyvitamin D2 + H2O + NADP+ | mitochondria | - | - | -
MAR08004: 25-hydroxyvitamin D2 hydroxylation | 25-hydroxyvitamin D2 + H+ + NADPH + O2 => 1-alpha,25-dihydroxyvitamin D2 + H2O + NADP+ | mitochondria | 1.14.15.18 | LRP2 and CUBN and CYP27B1 and GC | -
MAR08005: 1-alpha,25-dihydroxyvitamin D2 hydroxylation | 1-alpha,25-dihydroxyvitamin D2 + H+ + NADPH + O2 => 1-alpha,24R,25-trihydroxyvitamin D2 + H2O + NADP+ | mitochondria | - | - | -
MAR08012: lumisterol 3 to previtamin D3 conversion | lumisterol 3 <=> previtamin D3 | cytosol | - | - | -
MAR08011: previtamin D3 to provitamin D3 conversion | previtamin D3 <=> provitamin D3 | cytosol | - | - | -
MAR02114: provitamin D3 to vitamin D3 conversion | provitamin D3 => vitamin D3 | cytosol | - | - | -
MAR02115: calciol,NADPH-hemoprotein reductase:oxygen oxidoreductase (25-hydroxylating) | H+ + NADPH + O2 + vitamin D3 => calcidiol + H2O + NADP+ | cytosol | 1.14.14.24 | CYP2R1 | 15465040, 7937829
MAR02118: calcidiol,adrenodoxin:oxygen oxidoreductase (1-hydroxylating) | calcidiol + H+ + NADPH + O2 => calcitriol + H2O + NADP+ | cytosol | 1.14.15.18 | LRP2 and CUBN and CYP27B1 and GC | 11856765, 12855575
MAR08014: previtamin D3 to vitamin D3 conversion | previtamin D3 <=> vitamin D3 | cytosol | - | - | -
MAR08013: previtamin D3 to tachysterol 3 conversion | previtamin D3 <=> tachysterol 3 | cytosol | - | - | -